One subsystem of filtered-Reactions.tbl (DriesClose/Validation-PaRMMoSaHN), a genome-scale metabolic model of an organism or community that the file does not name: 8 reactions and 6 genes.

1. L-Aspartate:2-oxoglutarate aminotransferase, EC 2.6.1.1
   2-Oxoglutarate + L-Aspartate <-> L-Glutamate + Oxaloacetate  (cytosol)
   Genes: EGBHEG_00200 or EGBHEG_09735 or EGBHEG_10665

2. L-Phenylalanine:2-oxoglutarate aminotransferase, EC 2.6.1.1, 2.6.1.57, 2.6.1.27
   2-Oxoglutarate + L-Phenylalanine <-> L-Glutamate + Phenylpyruvate  (cytosol)
   Genes: EGBHEG_00200 or EGBHEG_09735 or EGBHEG_10665

3. L-Tyrosine:2-oxoglutarate aminotransferase, EC 2.6.1.1
   2-Oxoglutarate + L-Tyrosine <-> L-Glutamate + p-hydroxyphenylpyruvate  (cytosol)
   Genes: EGBHEG_00200 or EGBHEG_09735 or EGBHEG_10665

4. L-Cysteine:2-oxoglutarate aminotransferase, EC 2.6.1.1
   2-Oxoglutarate + L-Cysteine <-> L-Glutamate + Mercaptopyruvate  (cytosol)
   Genes: EGBHEG_00200 or EGBHEG_09735 or EGBHEG_10665

5. L-Cysteate:2-oxoglutarate aminotransferase, EC 2.6.1.1
   2-Oxoglutarate + L-Cysteate <-> L-Glutamate + 3-Sulfopyruvate  (cytosol)
   Genes: EGBHEG_00200 or EGBHEG_09735 or EGBHEG_10665

6. 3-Sulfino-L-alanine:2-oxoglutarate aminotransferase, EC 2.6.1.1
   2-Oxoglutarate + 3-Sulfinoalanine <-> L-Glutamate + 3-Sulfinopyruvate  (cytosol)
   Genes: EGBHEG_00200 or EGBHEG_09735 or EGBHEG_10665

7. L-erythro-4-Hydroxyglutamate:2-oxoglutarate aminotransferase, EC 2.6.1.1
   2-Oxoglutarate + (2S,4R)-2-amino-4-hydroxypentanedioate <-> L-Glutamate + (2R)-2-hydroxy-4-oxopentanedioate  (cytosol)
   Genes: EGBHEG_00200 or EGBHEG_09735 or EGBHEG_10665

8. L-Aspartate ammonia-lyase, EC 4.3.1.1
   L-Aspartate -> NH3 + Fumarate  (cytosol)
   Genes: EGBHEG_02865 or EGBHEG_15415 or EGBHEG_15620

Subsystem: L-glutamate degradation II